A KEGG organism pathway
Organism: Corynebacterium suranareeae (Prokaryotes > Bacteria > Actinomycetota > Corynebacterium)
Projected from a reference pathway through KEGG orthologs, so not all of it need apply to this organism.

[Reaction sequence 1]
1. Pyruvate => (S)-2-Acetolactate. (S)-2-Acetolactate + CO2 <=> 2 Pyruvate (R00226, EC 2.2.1.6). Catalysed by acetolactate synthase I/II/III large subunit: ilvB (N24_1392); acetolactate synthase I/III small subunit: ilvH (N24_1393).
2. (S)-2-Acetolactate <=> 3-Hydroxy-3-methyl-2-oxobutanoic acid (R05071, EC 1.1.1.86). Catalysed by ketol-acid reductoisomerase: ilvC (N24_1394).
3. 3-Hydroxy-3-methyl-2-oxobutanoic acid => (R)-2,3-Dihydroxy-3-methylbutanoate. (R)-2,3-Dihydroxy-3-methylbutanoate + NADP+ <=> 3-Hydroxy-3-methyl-2-oxobutanoic acid + NADPH + H+ (R04440, EC 1.1.1.86). Catalysed by ketol-acid reductoisomerase: ilvC.
Alternative to steps 2-3: (S)-2-Acetolactate => (R)-2,3-Dihydroxy-3-methylbutanoate. (R)-2,3-Dihydroxy-3-methylbutanoate + NADP+ <=> (S)-2-Acetolactate + NADPH + H+ (R04439, EC 1.1.1.86). Catalysed by ketol-acid reductoisomerase: ilvC.
4. (R)-2,3-Dihydroxy-3-methylbutanoate => 3-Methyl-2-oxobutanoic acid. (R)-2,3-Dihydroxy-3-methylbutanoate <=> 3-Methyl-2-oxobutanoic acid + H2O (R04441, EC 4.2.1.9). Catalysed by dihydroxy-acid dehydratase: ilvD (N24_1389).
5. 3-Methyl-2-oxobutanoic acid <=> L-Valine. L-Valine + 2-Oxoglutarate <=> 3-Methyl-2-oxobutanoic acid + L-Glutamate (R01214, EC 2.6.1.42). Catalysed by branched-chain amino acid aminotransferase: ilvE (N24_2273).
6. New starting compound: 2-Oxobutanoate => (S)-2-Aceto-2-hydroxybutanoate. Pyruvate + 2-Oxobutanoate <=> (S)-2-Aceto-2-hydroxybutanoate + CO2 (R08648, EC 2.2.1.6). Catalysed by acetolactate synthase I/II/III large subunit: ilvB; acetolactate synthase I/III small subunit: ilvH.
7. (S)-2-Aceto-2-hydroxybutanoate <=> (R)-3-Hydroxy-3-methyl-2-oxopentanoate (R05069, EC 1.1.1.86). Catalysed by ketol-acid reductoisomerase: ilvC.
8. (R)-3-Hydroxy-3-methyl-2-oxopentanoate => (R)-2,3-Dihydroxy-3-methylpentanoate. (R)-2,3-Dihydroxy-3-methylpentanoate + NADP+ <=> (R)-3-Hydroxy-3-methyl-2-oxopentanoate + NADPH + H+ (R05068, EC 1.1.1.86). Catalysed by ketol-acid reductoisomerase: ilvC.
9. (R)-2,3-Dihydroxy-3-methylpentanoate => (S)-3-Methyl-2-oxopentanoic acid. (R)-2,3-Dihydroxy-3-methylpentanoate <=> (S)-3-Methyl-2-oxopentanoic acid + H2O (R05070, EC 4.2.1.9). Catalysed by dihydroxy-acid dehydratase: ilvD.
10. (S)-3-Methyl-2-oxopentanoic acid <=> L-Isoleucine. L-Isoleucine + 2-Oxoglutarate <=> (S)-3-Methyl-2-oxopentanoic acid + L-Glutamate (R02199, EC 2.6.1.42). Catalysed by branched-chain amino acid aminotransferase: ilvE.

[Reaction sequence 2]
1. Oxaloacetate + Acetyl-CoA => Citrate. Citrate + CoA <=> Acetyl-CoA + H2O + Oxaloacetate (R00351, EC 2.3.3.1, 2.3.3.5). Catalysed by citrate synthase: gltA (N24_0947); 2-methylcitrate synthase: N24_0794.
2. Citrate => Isocitrate. Citrate <=> cis-Aconitate + H2O (R01325, EC 4.2.1.3). Catalysed by aconitate hydratase: acn (N24_1631), N24_3156. Then: Isocitrate <=> cis-Aconitate + H2O (R01900, EC 4.2.1.3). Catalysed by aconitate hydratase: acn, N24_3156. Alternatively: Citrate <=> Isocitrate (R01324, EC 4.2.1.3). Catalysed by aconitate hydratase: acn, N24_3156.
3. Isocitrate => 2-Oxoglutarate. Isocitrate + NADP+ <=> Oxalosuccinate + NADPH + H+ (R01899, EC 1.1.1.42). Catalysed by isocitrate dehydrogenase: icd (N24_0798). Then: Oxalosuccinate <=> 2-Oxoglutarate + CO2 (R00268, EC 1.1.1.42). Catalysed by isocitrate dehydrogenase: icd. Alternatively: Isocitrate + NADP+ <=> 2-Oxoglutarate + CO2 + NADPH + H+ (R00267, EC 1.1.1.42). Catalysed by isocitrate dehydrogenase: icd.

[Reaction sequence 3]
1. L-Glutamate => N-Acetyl-L-glutamate. Acetyl-CoA + L-Glutamate <=> CoA + N-Acetyl-L-glutamate (R00259, EC 2.3.1.1). Catalysed by glutamate N-acetyltransferase / amino-acid N-acetyltransferase: argJ (N24_1487); N-acetylglutamate synthase: N24_2835.
2. N-Acetyl-L-glutamate => N-Acetyl-L-glutamate 5-phosphate. ATP + N-Acetyl-L-glutamate <=> ADP + N-Acetyl-L-glutamate 5-phosphate (R02649, EC 2.7.2.8). Catalysed by acetylglutamate kinase: argB (N24_1488).
3. N-Acetyl-L-glutamate 5-phosphate => N-Acetyl-L-glutamate 5-semialdehyde. N-Acetyl-L-glutamate 5-semialdehyde + Orthophosphate + NADP+ <=> N-Acetyl-L-glutamate 5-phosphate + NADPH + H+ (R03443, EC 1.2.1.38). Catalysed by N-acetyl-gamma-glutamyl-phosphate reductase: argC (N24_1486).
4. N-Acetyl-L-glutamate 5-semialdehyde => N-Acetylornithine. N-Acetylornithine + 2-Oxoglutarate <=> N-Acetyl-L-glutamate 5-semialdehyde + L-Glutamate (R02283, EC 2.6.1.11). Catalysed by acetylornithine/N-succinyldiaminopimelate aminotransferase: argD (N24_1489).
5. N-Acetylornithine => L-Ornithine. N-Acetylornithine + L-Glutamate <=> L-Ornithine + N-Acetyl-L-glutamate (R02282, EC 2.3.1.35). Catalysed by glutamate N-acetyltransferase / amino-acid N-acetyltransferase: argJ.

[Reaction sequence 4]
1. 3-Methyl-2-oxobutanoic acid + Acetyl-CoA => alpha-Isopropylmalate. alpha-Isopropylmalate + CoA <=> Acetyl-CoA + 3-Methyl-2-oxobutanoic acid + H2O (R01213, EC 2.3.3.13). Catalysed by 2-isopropylmalate synthase: leuA (N24_0367).
2. alpha-Isopropylmalate => (2R,3S)-3-Isopropylmalate. alpha-Isopropylmalate <=> 2-Isopropylmaleate + H2O (R03968, EC 4.2.1.33). Catalysed by 3-isopropylmalate/(R)-2-methylmalate dehydratase large subunit: leuC (N24_1421); 3-isopropylmalate/(R)-2-methylmalate dehydratase small subunit: leuD (N24_1422). Then: (2R,3S)-3-Isopropylmalate <=> 2-Isopropylmaleate + H2O (R04001, EC 4.2.1.33). Catalysed by 3-isopropylmalate/(R)-2-methylmalate dehydratase large subunit: leuC; 3-isopropylmalate/(R)-2-methylmalate dehydratase small subunit: leuD.
3. (2R,3S)-3-Isopropylmalate => 4-Methyl-2-oxopentanoate. (2R,3S)-3-Isopropylmalate + NAD+ <=> (2S)-2-Isopropyl-3-oxosuccinate + NADH + H+ (R04426, EC 1.1.1.85). Catalysed by 3-isopropylmalate dehydrogenase: leuB (N24_1400). Then: 4-Methyl-2-oxopentanoate + CO2 <=> (2S)-2-Isopropyl-3-oxosuccinate (R01652). Non-enzymatic.

[Reaction sequence 5 (genes listed for only part of it)]
1. Pyruvate => (R)-2-Methylmalate. Reaction R07399. No gene is listed for this step.
2. (R)-2-Methylmalate => 2-Methylmaleate. (R)-2-Methylmalate <=> 2-Methylmaleate + H2O (R03896, EC 4.2.1.35). Catalysed by 3-isopropylmalate/(R)-2-methylmalate dehydratase large subunit: leuC; 3-isopropylmalate/(R)-2-methylmalate dehydratase small subunit: leuD.
3. 2-Methylmaleate => D-erythro-3-Methylmalate. 2-Methylmaleate + H2O <=> D-erythro-3-Methylmalate (R03898, EC 4.2.1.35). Catalysed by 3-isopropylmalate/(R)-2-methylmalate dehydratase large subunit: leuC; 3-isopropylmalate/(R)-2-methylmalate dehydratase small subunit: leuD.
4. D-erythro-3-Methylmalate => 2-Oxobutanoate. 2-Oxobutanoate + CO2 + NADH + H+ <=> D-erythro-3-Methylmalate + NAD+ (R00994, EC 1.1.1.85). Catalysed by 3-isopropylmalate dehydrogenase: leuB.

[Further reactions]
L-Aspartate => 4-Phospho-L-aspartate. ATP + L-Aspartate <=> ADP + 4-Phospho-L-aspartate (R00480, EC 2.7.2.4). Catalysed by aspartate kinase: ask (N24_0369).
4-Phospho-L-aspartate => L-Aspartate 4-semialdehyde. L-Aspartate 4-semialdehyde + Orthophosphate + NADP+ <=> 4-Phospho-L-aspartate + NADPH + H+ (R02291, EC 1.2.1.11). Catalysed by aspartate-semialdehyde dehydrogenase: asd (N24_0370).
2-Oxoglutarate <=> L-Glutamate. L-Alanine + 2-Oxoglutarate <=> Pyruvate + L-Glutamate (R00258, EC 2.6.1.2). Catalysed by alanine-synthesizing transaminase: N24_2941.
2-Oxoglutarate => Succinyl-CoA. 2-Oxoglutarate + CoA + NAD+ <=> Succinyl-CoA + CO2 + NADH + H+ (R08549, EC 1.2.1.105). Catalysed by dihydrolipoyl dehydrogenase: lpd (N24_0499); multifunctional 2-oxoglutarate metabolism enzyme: kgd (N24_1247).
2-Oxoadipate => Glutaryl-CoA. 2-Oxoadipate + CoA + NAD+ <=> Glutaryl-CoA + CO2 + NADH + H+ (R01933, EC 1.2.1.-). Catalysed by dihydrolipoyl dehydrogenase: lpd.
2-Oxoadipate <=> L-2-Aminoadipate. L-2-Aminoadipate + 2-Oxoglutarate <=> 2-Oxoadipate + L-Glutamate (R01939, EC 2.6.1.39). Catalysed by 2-aminoadipate transaminase: N24_0508.
Pyruvate => Acetyl-CoA. Pyruvate + CoA + NAD+ <=> Acetyl-CoA + CO2 + NADH + H+ (R00209, EC 1.2.1.104). Catalysed by pyruvate dehydrogenase E1 component: aceE (N24_2310); dihydrolipoyl dehydrogenase: lpd; pyruvate dehydrogenase E2 component (dihydrolipoyllysine-residue acetyltransferase): aceF (N24_2276).
3-Methyl-2-oxobutanoic acid => 2-Methylpropanoyl-CoA. 3-Methyl-2-oxobutanoic acid + CoA + NAD+ <=> 2-Methylpropanoyl-CoA + CO2 + NADH + H+ (R01210, EC 1.2.1.25). Catalysed by dihydrolipoyl dehydrogenase: lpd.
2-Oxobutanoate <=> (S)-2-Aminobutanoate. (S)-2-Aminobutanoate + 2-Oxoglutarate <=> 2-Oxobutanoate + L-Glutamate (R10991, EC 2.6.1.42). Catalysed by branched-chain amino acid aminotransferase: ilvE.
(S)-3-Methyl-2-oxopentanoic acid => (S)-2-Methylbutanoyl-CoA. (S)-3-Methyl-2-oxopentanoic acid + CoA + NAD+ <=> (S)-2-Methylbutanoyl-CoA + CO2 + NADH + H+ (R03171, EC 1.2.1.25). Catalysed by dihydrolipoyl dehydrogenase: lpd.
alpha-Isopropylmalate => (2R,3S)-3-Isopropylmalate. (2R,3S)-3-Isopropylmalate <=> alpha-Isopropylmalate (R10170, EC 4.2.1.33). Catalysed by 3-isopropylmalate/(R)-2-methylmalate dehydratase large subunit: leuC; 3-isopropylmalate/(R)-2-methylmalate dehydratase small subunit: leuD.
(2R,3S)-3-Isopropylmalate => 4-Methyl-2-oxopentanoate. (2R,3S)-3-Isopropylmalate + NAD+ <=> 4-Methyl-2-oxopentanoate + CO2 + NADH + H+ (R10052, EC 1.1.1.85). Catalysed by 3-isopropylmalate dehydrogenase: leuB.
4-Methyl-2-oxopentanoate <=> L-Leucine. L-Leucine + 2-Oxoglutarate <=> 4-Methyl-2-oxopentanoate + L-Glutamate (R01090, EC 2.6.1.42). Catalysed by branched-chain amino acid aminotransferase: ilvE.
4-Methyl-2-oxopentanoate => 3-Methylbutanoyl-CoA. 4-Methyl-2-oxopentanoate + CoA + NAD+ <=> 3-Methylbutanoyl-CoA + CO2 + NADH + H+ (R01651, EC 1.2.1.25). Catalysed by dihydrolipoyl dehydrogenase: lpd.
L-Alanine <=> Pyruvate. L-Alanine + Glyoxylate <=> Pyruvate + Glycine (R00369, EC 2.6.1.-). Catalysed by 2-aminoadipate transaminase: N24_0508.
2-(2'-Methylthio)ethylmalic acid <=> 3-(2'-Methylthio)ethylmalic acid (R08620, EC 4.2.1.170). Catalysed by 3-isopropylmalate/(R)-2-methylmalate dehydratase large subunit: leuC.
Links 2-Oxo-5-methylthiopentanoic acid and Homomethionine. 2-Oxo-5-methylthiopentanoic acid + L-Amino acid <=> Homomethionine + 2-Oxo acid (R08622, EC 2.6.1.-). Catalysed by branched-chain amino acid aminotransferase: ilvE.
2-(3'-Methylthio)propylmalic acid <=> 3-(3'-Methylthio)propylmalic acid (R08624, EC 4.2.1.170). Catalysed by 3-isopropylmalate/(R)-2-methylmalate dehydratase large subunit: leuC.
Links 2-Oxo-6-methylthiohexanoic acid and Dihomomethionine. 2-Oxo-6-methylthiohexanoic acid + L-Amino acid <=> Dihomomethionine + 2-Oxo acid (R08626, EC 2.6.1.-). Catalysed by branched-chain amino acid aminotransferase: ilvE.
2-(4'-Methylthio)butylmalic acid <=> 3-(4'-Methylthio)butylmalic acid (R08628, EC 4.2.1.170). Catalysed by 3-isopropylmalate/(R)-2-methylmalate dehydratase large subunit: leuC.
2-(5'-Methylthio)pentylmalic acid <=> 3-(5'-Methylthio)pentylmalic acid (R08634, EC 4.2.1.170). Catalysed by 3-isopropylmalate/(R)-2-methylmalate dehydratase large subunit: leuC.
2-(6'-Methylthio)hexylmalic acid <=> 3-(6'-Methylthio)hexylmalic acid (R08641, EC 4.2.1.170). Catalysed by 3-isopropylmalate/(R)-2-methylmalate dehydratase large subunit: leuC.
2-(7'-Methylthio)heptylmalic acid <=> 3-(7'-Methylthio)heptylmalic acid (R08645, EC 4.2.1.170). Catalysed by 3-isopropylmalate/(R)-2-methylmalate dehydratase large subunit: leuC.

This pathway is 2-Oxocarboxylic acid metabolism - Corynebacterium suranareeae.
KEGG pathway csur01210
Class: Pathway map

[Modules complete in this genome]
Valine/isoleucine biosynthesis, pyruvate => valine / 2-oxobutanoate => isoleucine (M00019)
Ornithine biosynthesis, glutamate => ornithine (M00028)
Citrate cycle, first carbon oxidation, oxaloacetate => 2-oxoglutarate (M00010)
Citrate cycle, second carbon oxidation, 2-oxoglutarate => oxaloacetate (M00011)
Leucine biosynthesis, 2-oxoisovalerate => 2-oxoisocaproate (M00432)
Pyruvate oxidation, pyruvate => acetyl-CoA (M00307)
